One subsystem of BiGGr 562_46723, a genome-scale metabolic model of Escherichia coli (genome 562.46723): 72 reactions and 46 genes.
The model file names no subsystems; reactions are grouped by the subsystem or pathway that their identifiers have in BiGG, VMH, KEGG or MetaCyc, so a group may be only a fragment of its pathway.

1. sedoheptulose 7-phosphate isomerase, EC 5.3.1.28
   sedoheptulose 7-phosphate(2-) -> D-glycero-D-manno-heptose 7-phosphate(2-)  (cytosol)
   Genes: LKOMKNJG_04370

2. D-glycero-D-manno-heptose 7-phosphate kinase
   ATP(4-) + D-glycero-D-manno-heptose 7-phosphate(2-) -> ADP(3-) + D-glycero-beta-D-manno-heptose 1,7-bisphosphate(4-) + hydron  (cytosol)
   Genes: LKOMKNJG_00764

3. D-glycero-D-manno-heptose 1,7-bisphosphate phosphatase
   D-glycero-beta-D-manno-heptose 1,7-bisphosphate(4-) + H2O -> D-glycero-beta-D-manno-heptose 1-phosphate(2-) + phosphate  (cytosol)
   Genes: LKOMKNJG_04417
   Rhea 28518

4. D-glycero-D-manno-hepose 1-phosphate adenyltransferase, EC 2.7.7.70
   ATP(4-) + D-glycero-beta-D-manno-heptose 1-phosphate(2-) + hydron -> ADP-D-glycero-beta-D-manno-heptose(2-) + diphosphate(3-)  (cytosol)
   Genes: LKOMKNJG_00764
   Rhea 27465

5. ADP-D-glycero-D-manno-heptose epimerase, EC 5.1.3.20
   ADP-D-glycero-beta-D-manno-heptose(2-) -> ADP-L-glycero-beta-D-manno-heptose(2-)  (cytosol)
   Genes: LKOMKNJG_00177
   Rhea 17577

6. heptosyltransferase I (LPS core synthesis), EC 2.4
   ADP-L-glycero-beta-D-manno-heptose(2-) + (Kdo)2-lipid A(6-) (E. coli) -> ADP(3-) + hydron + heptosyl-(KDO)2-lipid A(6-)  (cytosol)
   Genes: LKOMKNJG_00175
   Rhea 28402

7. Heptosyltransferase II (LPS core synthesis)
   ADP-L-glycero-beta-D-manno-heptose(2-) + heptosyl-(KDO)2-lipid A(6-) -> Heptosyl-heptosyl-kdo2-lipidA + ADP(3-) + hydron  (cytosol)
   Genes: LKOMKNJG_00176

8. LPS heptose kinase I (LPS core synthesis)
   Heptosyl-heptosyl-kdo2-lipidA + ATP(4-) -> Phospho-heptosyl-heptosyl-kdo2-lipidA + ADP(3-) + hydron  (cytosol)
   Genes: LKOMKNJG_00169

9. Heptosyltransferase III (LPS core synthesis)
   Phospho-heptosyl-heptosyl-kdo2-lipidA + ADP-L-glycero-beta-D-manno-heptose(2-) -> Heptosyl-phospho-heptosyl-heptosyl-kdo2-lipidA + ADP(3-) + hydron  (cytosol)
   Genes: LKOMKNJG_00167

10. LPS heptose kinase II (LPS core synthesis)
   Heptosyl-phospho-heptosyl-heptosyl-kdo2-lipidA + ATP(4-) -> Phospho-heptosyl-phospho-heptosyl-heptosyl-kdo2-lipidA + ADP(3-) + hydron  (cytosol)
   Genes: GAP

11. 3-deoxy-D-manno-octulosonic acid transferase III (LPS core biosynthesis)
   Phospho-heptosyl-phospho-heptosyl-heptosyl-kdo2-lipidA + CMP-3-deoxy-beta-D-manno-octulosonate(2-) -> Kdo-phospho-heptosyl-phospho-heptosyl-heptosyl-kdo2-lipidA + cytidine 5'-monophosphate(2-) + hydron  (cytosol)
   Genes: GAP

12. Rhamnosyltransferase I (LPS core biosynthesis)
   Kdo-phospho-heptosyl-phospho-heptosyl-heptosyl-kdo2-lipidA + dTDP-6-deoxy-beta-L-mannose(2-) -> Inner core oligosaccharide lipid A (E coli) + dTDP(3-) + hydron  (cytosol)
   Genes: GAP

13. Glucosyltransferase I (LPS core synthesis)
   Inner core oligosaccharide lipid A (E coli) + UDP-alpha-D-glucose(2-) -> Glucosyl-inner core oligosaccharide lipid A + hydron + UDP(3-)  (cytosol)
   Genes: LKOMKNJG_00168

14. Galactosyltransferase I (LPS core synthesis)
   Glucosyl-inner core oligosaccharide lipid A + UDP-alpha-D-glucose(2-) -> Galactosyl-glucosyl-inner core oligosaccharide lipid A + hydron + UDP(3-)  (cytosol)
   Genes: GAP

15. Glucosyltransferase II (LPS core synthesis)
   Galactosyl-glucosyl-inner core oligosaccharide lipid A + UDP-alpha-D-glucose(2-) -> Glucosyl-galactosyl-glucosyl-inner core oligosaccharide lipid A + hydron + UDP(3-)  (cytosol)
   Genes: GAP

16. Glucosyltransferase III (LPS core synthesis)
   Glucosyl-galactosyl-glucosyl-inner core oligosaccharide lipid A + UDP-alpha-D-glucose(2-) -> Glucosyl-glucosyl-galactosyl-glucosyl-inner core oligosaccharide lipid A + hydron + UDP(3-)  (cytosol)
   Genes: GAP

17. Heptosyltransferase IV (LPS core synthesis)
   Glucosyl-glucosyl-galactosyl-glucosyl-inner core oligosaccharide lipid A + ADP-L-glycero-beta-D-manno-heptose(2-) -> Core oligosaccharide lipid A + ADP(3-) + hydron  (cytosol)
   Genes: GAP

18. Core oligosaccharide lipid A transport via ABC system (periplasm)
   Core oligosaccharide lipid A [cytosol] + ATP(4-) [cytosol] + H2O [cytosol] -> Core oligosaccharide lipid A [periplasm] + ADP(3-) [cytosol] + hydron [cytosol] + phosphate [cytosol]
   Genes: LKOMKNJG_03577

19. 4-amino-4-deoxy-L-arabinotransferase (LPS lipid A modification, periplasmic face of membrane))
   Core oligosaccharide lipid A + Undecaprenyl phosphate-4-amino-4-deoxy-L-arabinose -> 4-Amino-4-deoxy-L-arabinose modified core oligosaccharide lipid A + ditrans,polycis-undecaprenyl phosphate(2-)  (periplasm)
   Genes: LKOMKNJG_01572

20. Arabinose modified core oligosaccharide lipid A transport via ABC system (periplasm to extracellular)
   4-Amino-4-deoxy-L-arabinose modified core oligosaccharide lipid A [periplasm] + ATP(4-) [cytosol] + H2O [cytosol] -> 4-Amino-4-deoxy-L-arabinose modified core oligosaccharide lipid A [extracellular space] + ADP(3-) [cytosol] + hydron [cytosol] + phosphate [cytosol]
   Genes: LKOMKNJG_04799 and LKOMKNJG_04800 and LKOMKNJG_00615 and LKOMKNJG_00613 and LKOMKNJG_00614 and LKOMKNJG_04613 and LKOMKNJG_03905

21. undecaprenyl phosphate transport (cytoplasm to periplasm)
   ditrans,polycis-undecaprenyl phosphate(2-) [periplasm] -> ditrans,polycis-undecaprenyl phosphate(2-) [cytosol]

22. Undecaprenyl phosphate-L-Ara4FN transferase
   ditrans,polycis-undecaprenyl phosphate(2-) + UDP-4-deoxy-4-formamido-beta-L-arabinopyranose(2-) -> Undecaprenyl phosphate-4-amino-4-formyl-L-arabinose + UDP(3-)  (cytosol)
   Genes: LKOMKNJG_01575

23. Undecaprenyl phosphate-L-Ara4FN formylase
   Undecaprenyl phosphate-4-amino-4-formyl-L-arabinose + H2O -> Undecaprenyl phosphate-4-amino-4-deoxy-L-arabinose + formate  (cytosol)
   Genes: LKOMKNJG_01573

24. Transport (cytoplasm to periplasm)
   Undecaprenyl phosphate-4-amino-4-deoxy-L-arabinose [cytosol] -> Undecaprenyl phosphate-4-amino-4-deoxy-L-arabinose [periplasm]
   Genes: LKOMKNJG_01570 and LKOMKNJG_01571

25. Lipid A core kinase (periplasm)
   Core oligosaccharide lipid A + ditrans,polycis-undecaprenyl diphosphate(3-) -> Core oligosaccharide lipid A diphosphate + ditrans,polycis-undecaprenyl phosphate(2-)  (periplasm)
   Genes: LKOMKNJG_01652

26. Core oligosaccharide lipid A diphosphate transport via ABC system (periplasm to extracellular)
   Core oligosaccharide lipid A diphosphate [periplasm] + ATP(4-) [cytosol] + H2O [cytosol] -> Core oligosaccharide lipid A diphosphate [extracellular space] + ADP(3-) [cytosol] + hydron [cytosol] + phosphate [cytosol]
   Genes: LKOMKNJG_04799 and LKOMKNJG_04800 and LKOMKNJG_00615 and LKOMKNJG_00613 and LKOMKNJG_00614 and LKOMKNJG_04613 and LKOMKNJG_03905

27. Core oligosaccharide lipid A transport via ABC system (periplasm to extracellular)
   Core oligosaccharide lipid A [periplasm] + ATP(4-) [cytosol] + H2O [cytosol] -> Core oligosaccharide lipid A [extracellular space] + ADP(3-) [cytosol] + hydron [cytosol] + phosphate [cytosol]
   Genes: LKOMKNJG_03905 and LKOMKNJG_00614 and LKOMKNJG_04799 and LKOMKNJG_00613 and LKOMKNJG_00615 and LKOMKNJG_04613 and LKOMKNJG_04800

28. Core oligosaccharide lipid A:hexadecanoate transferase (n-C16:0) (extracellular membrane)
   Core oligosaccharide lipid A + hydron + hexadecanoate -> Hepta-acylated core oligosaccharide lipid A (E. coli) + H2O  (extracellular space)
   Genes: LKOMKNJG_03923

29. O16 anitgen (x4) ligase (periplasm)
   Core oligosaccharide lipid A + (O16 antigen)x4 undecaprenyl diphosphate -> (O16 antigen)x4 core oligosaccharide lipid A + hydron + ditrans,polycis-undecaprenyl diphosphate(3-)  (periplasm)
   Genes: GAP

30. O16 antigen (x4) core oligosaccharide lipid A transport via ABC system (periplasm to extracellular)
   (O16 antigen)x4 core oligosaccharide lipid A [periplasm] + ATP(4-) [cytosol] + H2O [cytosol] -> (O16 antigen)x4 core oligosaccharide lipid A [extracellular space] + ADP(3-) [cytosol] + hydron [cytosol] + phosphate [cytosol]
   Genes: LKOMKNJG_04799 and LKOMKNJG_04800 and LKOMKNJG_00615 and LKOMKNJG_00613 and LKOMKNJG_00614 and LKOMKNJG_04613 and LKOMKNJG_03905

31. Enterobacterial common antigen (x4) O-antigen ligase (periplasm)
   Core oligosaccharide lipid A + (enterobacterial common antigen)x4 undecaprenyl-diphosphate -> (enterobacterial common antigen)x4 core oligosaccharide lipid A + hydron + ditrans,polycis-undecaprenyl diphosphate(3-)  (periplasm)
   Genes: GAP

32. Enterobacterial common antigen (x4) core oligosaccharide lipid A transport via ABC system (periplasm to extracellular)
   (enterobacterial common antigen)x4 core oligosaccharide lipid A [periplasm] + ATP(4-) [cytosol] + H2O [cytosol] -> (enterobacterial common antigen)x4 core oligosaccharide lipid A [extracellular space] + ADP(3-) [cytosol] + hydron [cytosol] + phosphate [cytosol]
   Genes: LKOMKNJG_04799 and LKOMKNJG_04800 and LKOMKNJG_00615 and LKOMKNJG_00613 and LKOMKNJG_00614 and LKOMKNJG_04613 and LKOMKNJG_03905

33. 3-deoxy -D-manno-octulosonic -acid 8-phosphate synthase, EC 2.5.1.55
   aldehydo-D-arabinose 5-phosphate(2-) + H2O + phosphonatoenolpyruvate -> 3-deoxy-alpha-D-manno-2-octulosonate-8-phosphate(3-) + phosphate  (cytosol)
   Genes: LKOMKNJG_03008
   Rhea 14053

34. 3-deoxy-manno-octulosonate-8-phosphatase, EC 3.1.3.45
   H2O + 3-deoxy-alpha-D-manno-2-octulosonate-8-phosphate(3-) -> 3-deoxy-alpha-D-manno-oct-2-ulosonate + phosphate  (cytosol)
   Genes: LKOMKNJG_00616
   Rhea 11500

35. 3-deoxy-manno-octulosonate cytidylyltransferase, EC 2.7.7.38
   CTP(4-) + 3-deoxy-alpha-D-manno-oct-2-ulosonate -> CMP-3-deoxy-beta-D-manno-octulosonate(2-) + diphosphate(3-)  (cytosol)
   Genes: LKOMKNJG_03573
   Rhea 23448

36. 3-deoxy-D-manno-octulosonic acid transferase, EC 2.4.99.12
   CMP-3-deoxy-beta-D-manno-octulosonate(2-) + lipid IVA(4-) -> cytidine 5'-monophosphate(2-) + hydron + (KDO)-lipid IVA(5-)  (cytosol)
   Genes: LKOMKNJG_00166
   Rhea 28066

37. 3-deoxy-D-manno-octulosonic acid transferase, EC 2.4.99.13
   CMP-3-deoxy-beta-D-manno-octulosonate(2-) + (KDO)-lipid IVA(5-) -> cytidine 5'-monophosphate(2-) + hydron + (KDO)2-lipid IVA(6-)  (cytosol)
   Genes: LKOMKNJG_00166
   Rhea 28062

38. Endotoxin Synthesis (lauroyl transferase)
   Dodecanoyl-ACP (n-C12:0ACP) + (KDO)2-lipid IVA(6-) -> Acyl carrier protein + KDO(2)-lipid IV(A) with laurate  (cytosol)
   Genes: LKOMKNJG_03265

39. UDP-N-acetylglucosamine acyltransferase
   (R)-3-Hydroxytetradecanoyl-[acyl-carrier protein] + UDP-N-acetyl-alpha-D-glucosamine(2-) <-> Acyl carrier protein + UDP-3-O-[(3R)-3-hydroxytetradecanoyl]-N-acetylglucosamine(2-)  (cytosol)
   Genes: LKOMKNJG_03226 and LKOMKNJG_04437

40. UDP-3-O-acetylglucosamine deacetylase, EC 3.5.1.108
   H2O + UDP-3-O-[(3R)-3-hydroxytetradecanoyl]-N-acetylglucosamine(2-) -> acetate + UDP-3-O-[(3R)-3-hydroxytetradecanoyl]-alpha-D-glucosamine(1-)  (cytosol)
   Genes: LKOMKNJG_04573
   Rhea 25209

41. UDP-3-O-(3-hydroxymyristoyl)glucosamine acyltransferase
   (R)-3-Hydroxytetradecanoyl-[acyl-carrier protein] + UDP-3-O-[(3R)-3-hydroxytetradecanoyl]-alpha-D-glucosamine(1-) -> Acyl carrier protein + UDP-2,3-bis(3-hydroxytetradecanoyl)glucosamine + hydron  (cytosol)
   Genes: LKOMKNJG_04439

42. UDP-sugar hydrolase
   UDP-2,3-bis(3-hydroxytetradecanoyl)glucosamine + H2O -> 2 hydron + lipid X(2-) + uridine 5'-monophosphate(2-)  (cytosol)
   Genes: LKOMKNJG_04003

43. Lipid A disaccaride synthase
   UDP-2,3-bis(3-hydroxytetradecanoyl)glucosamine + lipid X(2-) -> hydron + 2,3,2',3'-tetrakis(3-hydroxytetradecanoyl)-alpha-D-glucosaminyl-1,6-beta-D-glucosamine 1-phosphate(2-) + UDP(3-)  (cytosol)
   Genes: LKOMKNJG_04436

44. Tetraacyldisaccharide 4'kinase, EC 2.7.1.130
   ATP(4-) + 2,3,2',3'-tetrakis(3-hydroxytetradecanoyl)-alpha-D-glucosaminyl-1,6-beta-D-glucosamine 1-phosphate(2-) -> ADP(3-) + hydron + lipid IVA(4-)  (cytosol)
   Genes: LKOMKNJG_03576
   Rhea 20700

45. Endotoxin Synthesis (myristoyl transferase)
   KDO(2)-lipid IV(A) with laurate + Myristoyl-ACP (n-C14:0ACP) -> Acyl carrier protein + (Kdo)2-lipid A(6-) (E. coli)  (cytosol)
   Genes: LKOMKNJG_02218

46. lipid A transport via ABC system (periplasm)
   ATP(4-) [cytosol] + H2O [cytosol] + (Kdo)2-lipid A(6-) (E. coli) [cytosol] -> ADP(3-) [cytosol] + hydron [cytosol] + (Kdo)2-lipid A(6-) (E. coli) [periplasm] + phosphate [cytosol]
   Genes: LKOMKNJG_03577

47. Phosphoethanolamine transferase (c-C16:1)
   Phosphatidylethanolamine (dihexadec-9enoyl, n-C16:1) + (Kdo)2-lipid A(6-) (E. coli) -> 1,2-di-palmitoleoyl-2-sn-glycerol + Phosphoethanolamine KDO(2)-lipid (A)  (periplasm)
   Genes: LKOMKNJG_00252

48. Phosphoethanolamine lipid A transport via ABC system (periplasm to extracellular)
   Phosphoethanolamine KDO(2)-lipid (A) [periplasm] + ATP(4-) [cytosol] + H2O [cytosol] -> Phosphoethanolamine KDO(2)-lipid (A) [extracellular space] + ADP(3-) [cytosol] + hydron [cytosol] + phosphate [cytosol]
   Genes: LKOMKNJG_04799 and LKOMKNJG_04800 and LKOMKNJG_00615 and LKOMKNJG_00613 and LKOMKNJG_00614 and LKOMKNJG_04613 and LKOMKNJG_03905

49. lipid A transport via ABC system (periplasm to extracellular)
   ATP(4-) [cytosol] + H2O [cytosol] + (Kdo)2-lipid A(6-) (E. coli) [periplasm] -> ADP(3-) [cytosol] + hydron [cytosol] + (Kdo)2-lipid A(6-) (E. coli) [extracellular space] + phosphate [cytosol]
   Genes: LKOMKNJG_04799 and LKOMKNJG_04800 and LKOMKNJG_00615 and LKOMKNJG_00613 and LKOMKNJG_00614 and LKOMKNJG_04613 and LKOMKNJG_03905

50. Lipid A:hexadecanoate transferase (n-C16:0) (extracellular membrane)
   hydron + hexadecanoate + (Kdo)2-lipid A(6-) (E. coli) -> Hepta-acylated KDO(2)-lipid (A) + H2O  (extracellular space)
   Genes: LKOMKNJG_03923

51. Phosphoethanolamine transferase (c-C16:1)
   Phosphatidylethanolamine (dioctadec-11-enoyl, n-C18:1) + (Kdo)2-lipid A(6-) (E. coli) -> 1,2-di-[(11Z)-octadecenoyl]glycerol + Phosphoethanolamine KDO(2)-lipid (A)  (periplasm)
   Genes: LKOMKNJG_00252

52. Endotoxin Synthesis (palmitoleoyl ACP)
   Cis-hexadec-9-enoyl-[acyl-carrier protein] (n-C16:1) + (KDO)2-lipid IVA(6-) -> Acyl carrier protein + KDO(2)-lipid IV(A) with palmitoleoyl  (cytosol)
   Genes: LKOMKNJG_01458

53. Endotoxin Synthesis (myristoyl transferase)
   KDO(2)-lipid IV(A) with palmitoleoyl + Myristoyl-ACP (n-C14:0ACP) -> Acyl carrier protein + Cold adapted KDO(2)-lipid (A)  (cytosol)
   Genes: LKOMKNJG_02218

54. Lipid (cold) A transport via ABC system (periplasm)
   Cold adapted KDO(2)-lipid (A) [cytosol] + ATP(4-) [cytosol] + H2O [cytosol] -> Cold adapted KDO(2)-lipid (A) [periplasm] + ADP(3-) [cytosol] + hydron [cytosol] + phosphate [cytosol]
   Genes: LKOMKNJG_03577

55. Cold lipid A transport via ABC system (periplasm to extracellular)
   Cold adapted KDO(2)-lipid (A) [periplasm] + ATP(4-) [cytosol] + H2O [cytosol] -> Cold adapted KDO(2)-lipid (A) [extracellular space] + ADP(3-) [cytosol] + hydron [cytosol] + phosphate [cytosol]
   Genes: LKOMKNJG_04799 and LKOMKNJG_04800 and LKOMKNJG_00615 and LKOMKNJG_00613 and LKOMKNJG_00614 and LKOMKNJG_04613 and LKOMKNJG_03905

56. enterobacterial common antigen transferase (flippase, cytoplasm to periplasm)
   alpha-D-FucNAc4-(1->4)-beta-D-ManNAcA-(1->4)-D-GlcNAc-undecaprenyl diphosphate(3-) [cytosol] -> alpha-D-FucNAc4-(1->4)-beta-D-ManNAcA-(1->4)-D-GlcNAc-undecaprenyl diphosphate(3-) [periplasm]
   Genes: LKOMKNJG_05309

57. Enterobacterial common antigen polymerase (periplasm)
   2 alpha-D-FucNAc4-(1->4)-beta-D-ManNAcA-(1->4)-D-GlcNAc-undecaprenyl diphosphate(3-) -> (enterobacterial common antigen)x2 undecaprenyl-diphosphate + hydron + ditrans,polycis-undecaprenyl diphosphate(3-)  (periplasm)
   Genes: LKOMKNJG_05316 and LKOMKNJG_05307

58. Enterobacterial common antigen polymerase (periplasm)
   (enterobacterial common antigen)x2 undecaprenyl-diphosphate + alpha-D-FucNAc4-(1->4)-beta-D-ManNAcA-(1->4)-D-GlcNAc-undecaprenyl diphosphate(3-) -> (enterobacterial common antigen)x3 undecaprenyl-diphosphate + hydron + ditrans,polycis-undecaprenyl diphosphate(3-)  (periplasm)
   Genes: LKOMKNJG_05316 and LKOMKNJG_05307

59. Enterobacterial common antigen polymerase (periplasm)
   (enterobacterial common antigen)x3 undecaprenyl-diphosphate + alpha-D-FucNAc4-(1->4)-beta-D-ManNAcA-(1->4)-D-GlcNAc-undecaprenyl diphosphate(3-) -> (enterobacterial common antigen)x4 undecaprenyl-diphosphate + hydron + ditrans,polycis-undecaprenyl diphosphate(3-)  (periplasm)
   Genes: LKOMKNJG_05316 and LKOMKNJG_05307

60. UDP-glucuronate C-4'' decarboxylase, EC 1.1.1.305
   NAD(1-) + UDP-alpha-D-glucuronate(3-) -> CO2 + NADH(2-) + UDP-beta-L-threo-pentopyranos-4-ulose(2-)  (cytosol)
   Genes: LKOMKNJG_01574
   Rhea 24702

61. UDP-4''-ketopentose:UDP-4-amino-4-deoxy-L-arabinose aminotransferase, EC 2.6.1.87
   L-glutamate(1-) + UDP-beta-L-threo-pentopyranos-4-ulose(2-) <-> 2-oxoglutarate(2-) + UDP-4-amino-4-deoxy-beta-L-arabinopyranose(1-)  (cytosol)
   Genes: LKOMKNJG_01865
   Rhea 24710

62. UDP-L-Ara4N formyltransferase, EC 2.1.2.13
   (6R)-10-formyltetrahydrofolate(2-) + UDP-4-amino-4-deoxy-beta-L-arabinopyranose(1-) -> hydron + (6S)-5,6,7,8-tetrahydrofolate(2-) + UDP-4-deoxy-4-formamido-beta-L-arabinopyranose(2-)  (cytosol)
   Genes: LKOMKNJG_01574
   Rhea 24706

63. KDO(2)-lipid IV A transport via ABC system (periplasm to extracellular)
   ATP(4-) [cytosol] + H2O [cytosol] + (KDO)2-lipid IVA(6-) [periplasm] -> ADP(3-) [cytosol] + hydron [cytosol] + (KDO)2-lipid IVA(6-) [extracellular space] + phosphate [cytosol]
   Genes: LKOMKNJG_04799 and LKOMKNJG_04800 and LKOMKNJG_00615 and LKOMKNJG_00613 and LKOMKNJG_00614 and LKOMKNJG_04613 and LKOMKNJG_03905

64. 3-hydroxybenzoyl-CoA thioesterase
   3-hydroxybenzoyl-CoA(4-) + H2O -> 3-hydroxybenzoic acid + coenzyme A(4-)  (cytosol)
   Genes: LKOMKNJG_03949

65. Rhamanosyl-N-acetylglucosamyl-undecaprenyl diphosphate O-acetyltransferase (LPS O16 antigen biosynthesis)
   Rhamanosyl-N-acetylglucosamyl-undecaprenyl diphosphate + acetyl-CoA(4-) -> O-acetyl-rhamanosyl-N-acetylglucosamyl-undecaprenyl diphosphate + coenzyme A(4-)  (cytosol)
   Genes: GAP

66. Glucosyltransferase I (LPS O16 antigen biosynthesis)
   O-acetyl-rhamanosyl-N-acetylglucosamyl-undecaprenyl diphosphate + UDP-alpha-D-glucose(2-) -> Glucosyl-O-acetyl-rhamanosyl-N-acetylglucosamyl-undecaprenyl diphosphate + hydron + UDP(3-)  (cytosol)
   Genes: GAP

67. Galactofuranosyltransferase (LPS O16 antigen biosynthesis)
   Glucosyl-O-acetyl-rhamanosyl-N-acetylglucosamyl-undecaprenyl diphosphate + UDP-alpha-D-galactofuranose(2-) -> Galactofuranosyl-glucosyl-O-acetyl-rhamanosyl-N-acetylglucosamyl-undecaprenyl diphosphate + hydron + UDP(3-)  (cytosol)
   Genes: GAP

68. Glucosyltransferase II (LPS O16 antigen biosynthesis)
   Galactofuranosyl-glucosyl-O-acetyl-rhamanosyl-N-acetylglucosamyl-undecaprenyl diphosphate + UDP-alpha-D-glucose(2-) -> O16 antigen undecaprenyl diphosphate + hydron + UDP(3-)  (cytosol)

69. O16 antigen (flippase, cytoplasm to periplasm)
   O16 antigen undecaprenyl diphosphate [cytosol] -> O16 antigen undecaprenyl diphosphate [periplasm]
   Genes: GAP

70. O16 antigen polymerase (periplasm)
   (O16 antigen)x2 undecaprenyl diphosphate + O16 antigen undecaprenyl diphosphate -> (O16 antigen)x3 undecaprenyl diphosphate + hydron + ditrans,polycis-undecaprenyl diphosphate(3-)  (periplasm)
   Genes: GAP

71. O16 antigen polymerase (periplasm)
   (O16 antigen)x3 undecaprenyl diphosphate + O16 antigen undecaprenyl diphosphate -> (O16 antigen)x4 undecaprenyl diphosphate + hydron + ditrans,polycis-undecaprenyl diphosphate(3-)  (periplasm)
   Genes: GAP

72. O16 antigen polymerase (periplasm)
   2 O16 antigen undecaprenyl diphosphate -> (O16 antigen)x2 undecaprenyl diphosphate + hydron + ditrans,polycis-undecaprenyl diphosphate(3-)  (periplasm)
   Genes: GAP

Subsystem: Lipopolysaccharide Biosynthesis / Recycling